One subsystem of Model Exported from COBRA Toolbox (emilpaulitz/PCM), a genome-scale metabolic model of Arabidopsis thaliana: 3 reactions and 4 genes.

reaction | equation | compartment | EC | gene rule | PMID
GTP:alpha-D-mannose-1-phosphate guanylyltransferase | Guanosine triphosphate + H+, proton + D-Mannose 1-phosphate → Diphosphate, Pyrophosphate + GDP-mannose | chloroplast | 2.7.7.13 | - | -
GDP-alpha-D-mannose 4,6-hydro-lyase (GDP-4-dehydro-alpha-D-rhamnose-forming); | GDP-mannose → H2O, water + GDP-4-dehydro-6-deoxy-D-mannose | chloroplast | 4.2.1.47 | Potri.005G116200 or Potri.007G013900 or GMD1 [At5g66280] | -
GDP-L-fucose:NADP+ 4-oxidoreductase (3,5-epimerizing) | NADPH + H+, proton + GDP-4-dehydro-6-deoxy-D-mannose → NADP+ + GDP-L-fucose | chloroplast | 1.1.1.271 | A0A7G2DUG9 | -

Subsystem: Biosynthesis of various nucleotide sugars